C5-Branched dibasic acid metabolism - Leifsonia xyli subsp. cynodontis DSM 46306
KEGG pathway lxy00660
Organism: Leifsonia xyli subsp. cynodontis DSM 46306 (Prokaryotes > Bacteria > Actinomycetota > Leifsonia)
The steps and any description are KEGG's general ones. This genome's genes are matched to them by orthology.
Class: Metabolism > Carbohydrate metabolism

Isoleucine biosynthesis, pyruvate => 2-oxobutanoate (module M00535, partly present):
1. Pyruvate => (R)-2-Methylmalate. Reaction R07399. No gene is listed for this step.
2. (R)-2-Methylmalate <=> 2-Methylmaleate. (R)-2-Methylmalate <=> 2-Methylmaleate + H2O (R03896, EC 4.2.1.35). Catalysed by 3-isopropylmalate/(R)-2-methylmalate dehydratase large subunit: O159_09970; 3-isopropylmalate/(R)-2-methylmalate dehydratase small subunit: O159_09980.
3. 2-Methylmaleate <=> D-erythro-3-Methylmalate. 2-Methylmaleate + H2O <=> D-erythro-3-Methylmalate (R03898, EC 4.2.1.35). Catalysed by 3-isopropylmalate/(R)-2-methylmalate dehydratase large subunit: O159_09970; 3-isopropylmalate/(R)-2-methylmalate dehydratase small subunit: O159_09980.
4. D-erythro-3-Methylmalate <=> 2-Oxobutanoate. 2-Oxobutanoate + CO2 + NADH + H+ <=> D-erythro-3-Methylmalate + NAD+ (R00994, EC 1.1.1.85). Catalysed by 3-isopropylmalate dehydrogenase: O159_17690.

Further reactions:
  Pyruvate => (S)-2-Acetolactate. (S)-2-Acetolactate + CO2 <=> 2 Pyruvate (R00226, EC 2.2.1.6). Catalysed by acetolactate synthase I/II/III large subunit: O159_17740; acetolactate synthase I/III small subunit: O159_17730.
  Itaconate <=> Itaconyl-CoA. ATP + Itaconate + CoA <=> ADP + Orthophosphate + Itaconyl-CoA (R02404, EC 6.2.1.5). Catalysed by succinyl-CoA synthetase alpha subunit: O159_05590; succinyl-CoA synthetase beta subunit: O159_05580.
